Pathway: Microbial metabolism in diverse environments - Defluviicoccus sp. SSA4 (part 2 of 2)
KEGG pathway dex01120
Organism: Defluviicoccus sp. SSA4 (Prokaryotes > Bacteria > Alphaproteobacteria > Defluviicoccus)
The steps and any description are KEGG's general ones. This genome's genes are matched to them by orthology.

Further reactions:
Oxaloacetate <=> Phosphoenolpyruvate. GTP + Oxaloacetate <=> GDP + Phosphoenolpyruvate + CO2 (R00431, EC 4.1.1.32). Catalysed by phosphoenolpyruvate carboxykinase (GTP): HWD60_10795.
Oxaloacetate <=> Phosphoenolpyruvate. ITP + Oxaloacetate <=> IDP + Phosphoenolpyruvate + CO2 (R00726, EC 4.1.1.32). Catalysed by phosphoenolpyruvate carboxykinase (GTP): HWD60_10795.
L-Glutamate <=> L-Glutamine. 2 L-Glutamate + 2 Oxidized ferredoxin <=> L-Glutamine + 2-Oxoglutarate + 2 Reduced ferredoxin + 2 H+ (R00021, EC 1.4.7.1). Catalysed by glutamate synthase (ferredoxin): gltB (HWD60_10815).
L-Glutamate <=> L-Glutamine. 2 L-Glutamate + NADP+ <=> L-Glutamine + 2-Oxoglutarate + NADPH + H+ (R00114, EC 1.4.1.13). Catalysed by glutamate synthase (NADPH) small chain: HWD60_10810.
L-Glutamate <=> 2-Oxoglutarate. L-Glutamate + NAD+ + H2O <=> 2-Oxoglutarate + Ammonia + NADH + H+ (R00243, EC 1.4.1.2). Catalysed by glutamate dehydrogenase: HWD60_17695.
2-Oxoglutarate <=> Succinyl-CoA. 2-Oxoglutarate + CoA + NAD+ <=> Succinyl-CoA + CO2 + NADH + H+ (R08549, EC 1.2.1.105). Catalysed by 2-oxoglutarate dehydrogenase E1 component: HWD60_13450; dihydrolipoyl dehydrogenase: HWD60_07445, lpdA.
4-Aminobutanoate <=> Succinate semialdehyde. 4-Aminobutanoate + Pyruvate <=> Succinate semialdehyde + L-Alanine (R10178, EC 2.6.1.96). Catalysed by 4-aminobutyrate---pyruvate transaminase: HWD60_14845.
L-Glutamate <=> L-Glutamyl-tRNA(Glu). tRNA(Glu) + L-Glutamate + ATP <=> L-Glutamyl-tRNA(Glu) + Diphosphate + AMP (R05578, EC 6.1.1.17). Catalysed by glutamyl-tRNA synthetase: HWD60_08660.
L-Glutamyl-tRNA(Glu) <=> (S)-4-Amino-5-oxopentanoate. L-Glutamyl-tRNA(Glu) + NADPH + H+ <=> (S)-4-Amino-5-oxopentanoate + tRNA(Glu) + NADP+ (R04109, EC 1.2.1.70). Catalysed by glutamyl-tRNA reductase: HWD60_18230.
5-Aminolevulinate <=> Porphobilinogen. 2 5-Aminolevulinate <=> Porphobilinogen + 2 H2O (R00036, EC 4.2.1.24). Catalysed by porphobilinogen synthase: hemB (HWD60_12330).
Porphobilinogen <=> Hydroxymethylbilane. 4 Porphobilinogen + H2O <=> Hydroxymethylbilane + 4 Ammonia (R00084, EC 2.5.1.61). Catalysed by hydroxymethylbilane synthase: hemC (HWD60_14640).
Hydroxymethylbilane <=> Uroporphyrinogen III. Hydroxymethylbilane <=> Uroporphyrinogen III + H2O (R03165, EC 4.2.1.75). Catalysed by uroporphyrinogen-III synthase: HWD60_14635.
Uroporphyrinogen III <=> Precorrin 2. 2 S-Adenosyl-L-methionine + Uroporphyrinogen III <=> 2 S-Adenosyl-L-homocysteine + Precorrin 2 (R03194, EC 2.1.1.107). Catalysed by uroporphyrin-III C-methyltransferase / precorrin-2 dehydrogenase / sirohydrochlorin ferrochelatase: cobA (HWD60_17160); uroporphyrin-III C-methyltransferase: cobA (HWD60_08450).
Precorrin 2 <=> Sirohydrochlorin. Precorrin 2 + NAD+ <=> Sirohydrochlorin + NADH + H+ (R03947, EC 1.3.1.76). Catalysed by uroporphyrin-III C-methyltransferase / precorrin-2 dehydrogenase / sirohydrochlorin ferrochelatase: cobA.
3-Phospho-D-glycerate <=> 3-Phosphonooxypyruvate. 3-Phospho-D-glycerate + NAD+ <=> 3-Phosphonooxypyruvate + NADH + H+ (R01513, EC 1.1.1.95). Catalysed by D-3-phosphoglycerate dehydrogenase / 2-oxoglutarate reductase: serA (HWD60_07035), HWD60_11325.
Glycerone phosphate <=> Methylglyoxal. Glycerone phosphate <=> Methylglyoxal + Orthophosphate (R01016, EC 4.2.3.3). Catalysed by methylglyoxal synthase: HWD60_19695.
D-Fructose 6-phosphate <=> D-Fructose 1,6-bisphosphate. Diphosphate + D-Fructose 6-phosphate <=> Orthophosphate + D-Fructose 1,6-bisphosphate (R00764, EC 2.7.1.90). Catalysed by ATP-dependent phosphofructokinase / diphosphate-dependent phosphofructokinase: HWD60_08430, HWD60_13045.
D-Ribose 5-phosphate <=> 5-Phospho-alpha-D-ribose 1-diphosphate. ATP + D-Ribose 5-phosphate <=> AMP + 5-Phospho-alpha-D-ribose 1-diphosphate (R01049, EC 2.7.6.1). Catalysed by ribose-phosphate pyrophosphokinase: HWD60_13215.
Glutaconyl-1-CoA <=> Crotonoyl-CoA. Glutaconyl-1-CoA <=> Crotonoyl-CoA + CO2 (R03028, EC 1.3.8.6, 7.2.4.5). Catalysed by carboxybiotin decarboxylase: HWD60_02260, HWD60_04305.
D-Lysine <=> 6-Amino-2-oxohexanoate. D-Lysine + 2-Oxo acid <=> 6-Amino-2-oxohexanoate + D-Amino acid (R02851, EC 2.6.1.21). Catalysed by D-alanine transaminase: HWD60_10700.
L-Serine <=> O-Acetyl-L-serine. L-Serine + Acetyl-CoA <=> O-Acetyl-L-serine + CoA (R00586, EC 2.3.1.30). Catalysed by serine O-acetyltransferase: cysE (HWD60_09400).
Hydrogen sulfide + O-Acetyl-L-serine <=> Acetate + L-Cysteine. O-Acetyl-L-serine + Hydrogen sulfide <=> L-Cysteine + Acetate (R00897, EC 2.5.1.47). Catalysed by cysteine synthase: HWD60_05995, cysK (HWD60_13855), HWD60_15085.
L-Serine <=> 5,10-Methylenetetrahydromethanopterin. L-Serine + 5,6,7,8-Tetrahydromethanopterin <=> 5,10-Methylenetetrahydromethanopterin + Glycine + H2O (R09099, EC 2.1.2.1). Catalysed by glycine hydroxymethyltransferase: HWD60_14470.
2-Phospho-D-glycerate <=> 3-Phospho-D-glycerate (R01518, EC 5.4.2.11). Catalysed by 2,3-bisphosphoglycerate-dependent phosphoglycerate mutase: gpmA (HWD60_09210).
alpha-D-Glucose 6-phosphate <=> beta-D-Fructose 6-phosphate (R02740, EC 5.3.1.9). Catalysed by glucose-6-phosphate isomerase: pgi.
4-Hydroxybenzoate <=> Phenol. 4-Hydroxybenzoate <=> Phenol + CO2 (R01238, EC 4.1.1.61). Catalysed by flavin prenyltransferase: HWD60_16675.
6-Hydroxynicotinate <=> 6-Oxo-1,4,5,6-tetrahydronicotinate. 6-Hydroxynicotinate + Reduced ferredoxin <=> 6-Oxo-1,4,5,6-tetrahydronicotinate + Oxidized ferredoxin (R03164, EC 1.3.7.1). Catalysed by 6-hydroxynicotinate reductase: HWD60_14030.
6-Oxo-1,4,5,6-tetrahydronicotinate <=> 2-Formylglutarate. 6-Oxo-1,4,5,6-tetrahydronicotinate + 2 H2O <=> 2-Formylglutarate + Ammonia (R07984, EC 3.5.2.18). Catalysed by enamidase: HWD60_11945.
Formaldehyde <=> Formate. 2 Formaldehyde + H2O <=> Formate + Methanol (R00614, EC 1.2.98.1). Catalysed by formaldehyde dismutase / methanol dehydrogenase: mdo (HWD60_01710).
S-(Hydroxymethyl)glutathione <=> S-Formylglutathione. S-(Hydroxymethyl)glutathione + NAD+ <=> S-Formylglutathione + NADH + H+ (R06983, EC 1.1.1.284). Catalysed by S-(hydroxymethyl)glutathione dehydrogenase / alcohol dehydrogenase: HWD60_15880.
L-Aspartate 4-semialdehyde <=> (2S,4S)-4-Hydroxy-2,3,4,5-tetrahydrodipicolinate. L-Aspartate 4-semialdehyde + Pyruvate <=> (2S,4S)-4-Hydroxy-2,3,4,5-tetrahydrodipicolinate + H2O (R10147, EC 4.3.3.7). Catalysed by 4-hydroxy-tetrahydrodipicolinate synthase: HWD60_15395, HWD60_20030.
L-2,4-Diaminobutanoate <=> 1,3-Diaminopropane. L-2,4-Diaminobutanoate <=> 1,3-Diaminopropane + CO2 (R07650, EC 4.1.1.86). Catalysed by L-2,4-diaminobutyrate decarboxylase: HWD60_17135.
Urea <=> HCO3- + Ammonia. Urea + 2 H2O <=> HCO3- + 2 Ammonia (R13420, EC 3.5.1.5). Catalysed by urease subunit alpha: ureC (HWD60_18305); urease subunit beta: HWD60_18300; urease subunit gamma: HWD60_18295.
Ammonia <=> L-Glutamine. ATP + L-Glutamate + Ammonia <=> ADP + Orthophosphate + L-Glutamine (R00253, EC 6.3.1.2). Catalysed by glutamine synthetase: HWD60_07805, glnA (HWD60_17130).
Acrylamide <=> Acrylonitrile. Acrylamide <=> Acrylonitrile + H2O (R05379, EC 4.2.1.84). Catalysed by nitrile hydratase subunit alpha: HWD60_02455; nitrile hydratase subunit beta: HWD60_02460.
Sulfate <=> Adenylyl sulfate. ADP + Sulfate <=> Orthophosphate + Adenylyl sulfate (R00530, EC 2.7.7.5). Catalysed by sulfate adenylyltransferase (ADP) / ATP adenylyltransferase: HWD60_08280.
3'-Phosphoadenylyl sulfate <=> Adenylyl sulfate. 3'-Phosphoadenylyl sulfate + H2O <=> Adenylyl sulfate + Orthophosphate (R00508, EC 3.1.3.7). Catalysed by 3'(2'), 5'-bisphosphate nucleotidase: cysQ (HWD60_11170).
O-Succinyl-L-homoserine + Hydrogen sulfide <=> L-Homocysteine + Succinate (R01288, EC 2.5.1.-). Catalysed by O-succinylhomoserine sulfhydrylase: metZ (HWD60_18485).
Nitrogen <=> Ammonia. 16 ATP + Nitrogen + 8 Reduced ferredoxin + 8 H+ + 16 H2O <=> 16 Orthophosphate + 16 ADP + 8 Oxidized ferredoxin + 2 Ammonia + Hydrogen (R05185, EC 1.18.6.1). Catalysed by nitrogenase molybdenum-iron protein alpha chain: nifD; nitrogenase iron protein NifH: nifH; nitrogenase molybdenum-iron protein beta chain: nifK.
D-Glucose 1-phosphate <=> UDP-glucose. UTP + D-Glucose 1-phosphate <=> Diphosphate + UDP-glucose (R00289, EC 2.7.7.9). Catalysed by UTP--glucose-1-phosphate uridylyltransferase: galU (HWD60_08575).
UDP-glucose <=> UDP-glucuronate. UDP-glucose + H2O + 2 NAD+ <=> UDP-glucuronate + 2 NADH + 2 H+ (R00286, EC 1.1.1.22). Catalysed by UDPglucose 6-dehydrogenase: HWD60_08505.
Ethanol <=> Acetaldehyde. Ethanol + NADP+ <=> Acetaldehyde + NADPH + H+ (R00746, EC 1.1.1.2). Catalysed by alcohol/geraniol dehydrogenase (NADP+): HWD60_19735; alcohol dehydrogenase (NADP+): HWD60_04705.
Ethanol <=> Acetaldehyde. Ethanol + NAD+ <=> Acetaldehyde + NADH + H+ (R00754, EC 1.1.1.1). Catalysed by S-(hydroxymethyl)glutathione dehydrogenase / alcohol dehydrogenase: HWD60_15880; alcohol dehydrogenase, propanol-preferring: HWD60_16070.
D-Fructose 1-phosphate <=> Glycerone phosphate. D-Fructose 1-phosphate <=> Glycerone phosphate + D-Glyceraldehyde (R02568, EC 4.1.2.13). Catalysed by fructose-bisphosphate aldolase, class II: fbaA; fructose-bisphosphate aldolase, class I: HWD60_11765.
beta-D-Glucose <=> D-Glucono-1,5-lactone. beta-D-Glucose + NAD+ <=> D-Glucono-1,5-lactone + NADH + H+ (R01520, EC 1.1.1.47). Catalysed by glucose 1-dehydrogenase: HWD60_15440, HWD60_15485.
D-Glucono-1,5-lactone <=> D-Gluconic acid. D-Glucono-1,5-lactone + H2O <=> D-Gluconic acid (R01519, EC 3.1.1.17). Catalysed by gluconolactonase: HWD60_15420.
beta-D-Glucose <=> D-Glucono-1,5-lactone. beta-D-Glucose + NADP+ <=> D-Glucono-1,5-lactone + NADPH + H+ (R01521, EC 1.1.1.47). Catalysed by glucose 1-dehydrogenase: HWD60_15440, HWD60_15485.
beta-D-Glucose <=> beta-D-Glucose 6-phosphate. ATP + beta-D-Glucose <=> ADP + beta-D-Glucose 6-phosphate (R01600, EC 2.7.1.2). Catalysed by glucokinase: glk (HWD60_15735).
alpha-D-Glucose <=> alpha-D-Glucose 6-phosphate. ATP + alpha-D-Glucose <=> ADP + alpha-D-Glucose 6-phosphate (R01786, EC 2.7.1.2). Catalysed by glucokinase: glk.
D-Glucose 1-phosphate <=> alpha-D-Glucose 6-phosphate (R00959, EC 5.4.2.2). Catalysed by phosphoglucomutase: HWD60_08610.
Butanoyl-CoA <=> Crotonoyl-CoA. Butanoyl-CoA + FAD <=> FADH2 + Crotonoyl-CoA (R01175, EC 1.3.8.1). Catalysed by butyryl-CoA dehydrogenase: HWD60_19750.
Benzoyl phosphate <=> Benzoate. Benzoyl phosphate + H2O <=> Benzoate + Orthophosphate (R01421, EC 3.6.1.7). Catalysed by acylphosphatase: HWD60_14065.
Pyridoxamine <=> Pyridoxal. Pyridoxamine + H2O + Oxygen <=> Pyridoxal + Ammonia + Hydrogen peroxide (R01710, EC 1.4.3.5). Catalysed by pyridoxamine 5'-phosphate oxidase: pdxH (HWD60_08130).
Pyridoxine <=> Pyridoxal. Pyridoxine + Oxygen <=> Pyridoxal + Hydrogen peroxide (R01711, EC 1.4.3.5). Catalysed by pyridoxamine 5'-phosphate oxidase: pdxH.
L-Homoserine <=> O-Phospho-L-homoserine. ATP + L-Homoserine <=> ADP + O-Phospho-L-homoserine (R01771, EC 2.7.1.39). Catalysed by homoserine kinase type II: HWD60_17045.
O-Phospho-L-homoserine <=> L-Threonine. O-Phospho-L-homoserine + H2O <=> L-Threonine + Orthophosphate (R01466, EC 4.2.3.1). Catalysed by threonine synthase: HWD60_19090.
L-Homoserine <=> L-Aspartate 4-semialdehyde. L-Homoserine + NAD+ <=> L-Aspartate 4-semialdehyde + NADH + H+ (R01773, EC 1.1.1.3). Catalysed by homoserine dehydrogenase: HWD60_16620.
L-Homoserine <=> L-Aspartate 4-semialdehyde. L-Homoserine + NADP+ <=> L-Aspartate 4-semialdehyde + NADPH + H+ (R01775, EC 1.1.1.3). Catalysed by homoserine dehydrogenase: HWD60_16620.
L-Homoserine <=> O-Succinyl-L-homoserine. Succinyl-CoA + L-Homoserine <=> CoA + O-Succinyl-L-homoserine (R01777, EC 2.3.1.46). Catalysed by homoserine O-acetyltransferase/O-succinyltransferase: HWD60_03530, HWD60_16715, HWD60_18630.
(S)-Lactate <=> Pyruvate. (S)-Lactate + NAD+ <=> Pyruvate + NADH + H+ (R00703, EC 1.1.1.27). Catalysed by L-lactate dehydrogenase: HWD60_12460.
epsilon-Caprolactone <=> 6-Hydroxyhexanoic acid. epsilon-Caprolactone + H2O <=> 6-Hydroxyhexanoic acid (R03751, EC 3.1.1.17). Catalysed by gluconolactonase: HWD60_15420.
N-Succinyl-LL-2,6-diaminoheptanedioate <=> LL-2,6-Diaminoheptanedioate. N-Succinyl-LL-2,6-diaminoheptanedioate + H2O <=> Succinate + LL-2,6-Diaminoheptanedioate (R02734, EC 3.5.1.18). Catalysed by succinyl-diaminopimelate desuccinylase: dapE (HWD60_15655).
meso-2,6-Diaminoheptanedioate <=> L-Lysine. meso-2,6-Diaminoheptanedioate <=> L-Lysine + CO2 (R00451, EC 4.1.1.20). Catalysed by diaminopimelate decarboxylase: lysA (HWD60_16705).
Geraniol <=> Geranial. Geraniol + NADP+ <=> Geranial + NADPH + H+ (R03581, EC 1.1.1.183). Catalysed by alcohol/geraniol dehydrogenase (NADP+): HWD60_19735.
(2E)-5-Methylhexa-2,4-dienoyl-CoA <=> 3-Hydroxy-5-methylhex-4-enoyl-CoA. (2E)-5-Methylhexa-2,4-dienoyl-CoA + H2O <=> 3-Hydroxy-5-methylhex-4-enoyl-CoA (R08093, EC 4.2.1.17). Catalysed by enoyl-CoA hydratase: HWD60_13890.
4-Hydroxyphenylglyoxylate <=> 4-Hydroxybenzaldehyde. 4-Hydroxyphenylglyoxylate <=> 4-Hydroxybenzaldehyde + CO2 (R02672, EC 4.1.1.7). Catalysed by benzoylformate decarboxylase: HWD60_18620.
2-Aminoethylphosphonate <=> Phosphonoacetaldehyde. 2-Aminoethylphosphonate + Pyruvate <=> Phosphonoacetaldehyde + L-Alanine (R04152, EC 2.6.1.37). Catalysed by 2-aminoethylphosphonate-pyruvate transaminase: HWD60_11390.
O-Phospho-L-serine <=> 3-Phosphonooxypyruvate. O-Phospho-L-serine + 2-Oxoglutarate <=> 3-Phosphonooxypyruvate + L-Glutamate (R04173, EC 2.6.1.52). Catalysed by phosphoserine aminotransferase: HWD60_11320.
2,3,4,5-Tetrahydrodipicolinate <=> (2S,4S)-4-Hydroxy-2,3,4,5-tetrahydrodipicolinate. 2,3,4,5-Tetrahydrodipicolinate + NAD+ + H2O <=> (2S,4S)-4-Hydroxy-2,3,4,5-tetrahydrodipicolinate + NADH + H+ (R04198, EC 1.17.1.8). Catalysed by 4-hydroxy-tetrahydrodipicolinate reductase: HWD60_20090.
2,3,4,5-Tetrahydrodipicolinate <=> (2S,4S)-4-Hydroxy-2,3,4,5-tetrahydrodipicolinate. 2,3,4,5-Tetrahydrodipicolinate + NADP+ + H2O <=> (2S,4S)-4-Hydroxy-2,3,4,5-tetrahydrodipicolinate + NADPH + H+ (R04199, EC 1.17.1.8). Catalysed by 4-hydroxy-tetrahydrodipicolinate reductase: HWD60_20090.
Protoanemonin <=> cis-Acetylacrylate. Protoanemonin + H2O <=> cis-Acetylacrylate (R05510, EC 3.1.1.45). Catalysed by carboxymethylenebutenolidase: HWD60_13180.
2,3,4,5-Tetrahydrodipicolinate <=> N-Succinyl-2-L-amino-6-oxoheptanedioate. Succinyl-CoA + 2,3,4,5-Tetrahydrodipicolinate + H2O <=> CoA + N-Succinyl-2-L-amino-6-oxoheptanedioate (R04365, EC 2.3.1.117). Catalysed by 2,3,4,5-tetrahydropyridine-2,6-dicarboxylate N-succinyltransferase: dapD (HWD60_15650).
N-Succinyl-LL-2,6-diaminoheptanedioate <=> N-Succinyl-2-L-amino-6-oxoheptanedioate. N-Succinyl-LL-2,6-diaminoheptanedioate + 2-Oxoglutarate <=> N-Succinyl-2-L-amino-6-oxoheptanedioate + L-Glutamate (R04475, EC 2.6.1.17). Catalysed by acetylornithine/N-succinyldiaminopimelate aminotransferase: HWD60_08960; N-succinyldiaminopimelate aminotransferase: HWD60_17120.
cis-4-Carboxymethylenebut-2-en-4-olide <=> 2-Maleylacetate. cis-4-Carboxymethylenebut-2-en-4-olide + H2O <=> 2-Maleylacetate (R03893, EC 3.1.1.45). Catalysed by carboxymethylenebutenolidase: HWD60_13180.
Chloroacetic acid <=> Glycolate. Chloroacetic acid + H2O <=> Glycolate + Hydrochloric acid (R05287, EC 3.8.1.2). Catalysed by 2-haloacid dehalogenase: HWD60_10655.
trans-3-Chloro-2-propene-1-ol <=> trans-3-Chloroallyl aldehyde. trans-3-Chloro-2-propene-1-ol + NAD+ <=> trans-3-Chloroallyl aldehyde + NADH + H+ (R05233, EC 1.1.1.1). Catalysed by S-(hydroxymethyl)glutathione dehydrogenase / alcohol dehydrogenase: HWD60_15880; alcohol dehydrogenase, propanol-preferring: HWD60_16070.
cis-3-Chloro-2-propene-1-ol <=> cis-3-Chloroallyl aldehyde. cis-3-Chloro-2-propene-1-ol + NAD+ <=> cis-3-Chloroallyl aldehyde + NADH + H+ (R05234, EC 1.1.1.1). Catalysed by S-(hydroxymethyl)glutathione dehydrogenase / alcohol dehydrogenase: HWD60_15880; alcohol dehydrogenase, propanol-preferring: HWD60_16070.
Lactoyl-CoA <=> (S)-Lactate. Lactoyl-CoA + Acetate <=> (S)-Lactate + Acetyl-CoA (R05508, EC 2.8.3.1). Catalysed by propionate CoA-transferase: HWD60_04750.
cis-2-Chloro-4-carboxymethylenebut-2-en-1,4-olide <=> 2-Chloromaleylacetate. cis-2-Chloro-4-carboxymethylenebut-2-en-1,4-olide + H2O <=> 2-Chloromaleylacetate (R05511, EC 3.1.1.45). Catalysed by carboxymethylenebutenolidase: HWD60_13180.
trans-4-Carboxymethylenebut-2-en-4-olide <=> 2-Maleylacetate. trans-4-Carboxymethylenebut-2-en-4-olide + H2O <=> 2-Maleylacetate (R06838, EC 3.1.1.45). Catalysed by carboxymethylenebutenolidase: HWD60_13180.
2,5-Dichloro-carboxymethylenebut-2-en-4-olide <=> 2,5-Dichloro-4-oxohex-2-enedioate. 2,5-Dichloro-carboxymethylenebut-2-en-4-olide + H2O <=> 2,5-Dichloro-4-oxohex-2-enedioate (R06835, EC 3.1.1.45). Catalysed by carboxymethylenebutenolidase: HWD60_13180.
1-Hydroxymethylnaphthalene <=> 1-Naphthaldehyde. 1-Hydroxymethylnaphthalene + NAD+ <=> 1-Naphthaldehyde + NADH + H+ (R06917, EC 1.1.1.1). Catalysed by S-(hydroxymethyl)glutathione dehydrogenase / alcohol dehydrogenase: HWD60_15880; alcohol dehydrogenase, propanol-preferring: HWD60_16070.
(2-Naphthyl)methanol <=> 2-Naphthaldehyde. (2-Naphthyl)methanol + NAD+ <=> 2-Naphthaldehyde + NADH + H+ (R06927, EC 1.1.1.1). Catalysed by S-(hydroxymethyl)glutathione dehydrogenase / alcohol dehydrogenase: HWD60_15880; alcohol dehydrogenase, propanol-preferring: HWD60_16070.
Phenylacetonitrile <=> 2-Phenylacetamide. Phenylacetonitrile + H2O <=> 2-Phenylacetamide (R07854, EC 4.2.1.84). Catalysed by nitrile hydratase subunit alpha: HWD60_02455; nitrile hydratase subunit beta: HWD60_02460.
alpha-Oxo-benzeneacetic acid <=> Benzaldehyde. alpha-Oxo-benzeneacetic acid <=> Benzaldehyde + CO2 (R01764, EC 4.1.1.7). Catalysed by benzoylformate decarboxylase: HWD60_18620.
Bromoxynil <=> 3,5-Dibromo-4-hydroxybenzamide. Bromoxynil + H2O <=> 3,5-Dibromo-4-hydroxybenzamide (R07780, EC 4.2.1.84). Catalysed by nitrile hydratase subunit alpha: HWD60_02455; nitrile hydratase subunit beta: HWD60_02460.
Benzonitrile <=> Benzamide. Benzonitrile + H2O <=> Benzamide (R05596, EC 4.2.1.84). Catalysed by nitrile hydratase subunit alpha: HWD60_02455; nitrile hydratase subunit beta: HWD60_02460.
2,4-Diamino-6-nitrotoluene <=> 2,4-Diamino-6-hydroxylaminotoluene (R08034, EC 1.12.99.6). Catalysed by hydrogenase large subunit: HWD60_18115; hydrogenase small subunit: HWD60_18100.
Nerol <=> cis-Citral. Nerol + NADP+ <=> cis-Citral + NADPH + H+ (R08083, EC 1.1.1.183). Catalysed by alcohol/geraniol dehydrogenase (NADP+): HWD60_19735.
5-Fluoromuconolactone <=> 2-Maleylacetate. 5-Fluoromuconolactone + H2O <=> 2-Maleylacetate + Hydrofluoric acid (R08120, EC 3.1.1.45). Catalysed by carboxymethylenebutenolidase: HWD60_13180.
4-Fluoromuconolactone <=> 2-Maleylacetate. 4-Fluoromuconolactone + H2O <=> 2-Maleylacetate + Hydrofluoric acid (R08121, EC 3.1.1.45). Catalysed by carboxymethylenebutenolidase: HWD60_13180.
2,3,5-Trichlorodienelactone <=> 2,3,5-Trichloromaleylacetate. 2,3,5-Trichlorodienelactone + H2O <=> 2,3,5-Trichloromaleylacetate (R09136, EC 3.1.1.45). Catalysed by carboxymethylenebutenolidase: HWD60_13180.
3-Chloro-2-methyldienelactone <=> 3-Chloro-2-methylmaleylacetate. 3-Chloro-2-methyldienelactone + H2O <=> 3-Chloro-2-methylmaleylacetate (R09220, EC 3.1.1.45). Catalysed by carboxymethylenebutenolidase: HWD60_13180.
2-Chloro-5-methyl-cis-dienelactone <=> 2-Chloro-5-methylmaleylacetate. 2-Chloro-5-methyl-cis-dienelactone + H2O <=> 2-Chloro-5-methylmaleylacetate (R09222, EC 3.1.1.45). Catalysed by carboxymethylenebutenolidase: HWD60_13180.

Other genes on the map:
HWD60_06755: CoA transferase [K01796; EC 5.1.99.4]
HWD60_09440: 2Fe-2S iron-sulfur cluster binding domain-containing protein [K04755]

Modules complete in this genome:
CAM (Crassulacean acid metabolism), light (M00169)
Nitrogen fixation, nitrogen => ammonia (M00175)
